Gut microbiome atlas model msp_0328: genome-scale metabolic model of [Brachyspira] sp. CAG:484 (metagenomic species pangenome msp_0328)
An automatically built model of a metagenomic species pangenome from the Human Gut Microbiome Atlas. It has no gene rules.

The model has 1384 reactions, 1373 metabolites and 0 genes. Metabolites by compartment: cytosol 1240, boundary 132, extracellularC 1.
The model file names no subsystems; reactions are grouped by the subsystem or pathway that their identifiers have in BiGG, VMH, KEGG or MetaCyc, so a group may be only a fragment of its pathway.

Subsystems (reactions, genes):
- Reactions with no subsystem: 416, 0
- Transport: 144, 0
- Exchange and demand reactions: 123, 0
- Purine metabolism: 63, 0
- Pyrimidine metabolism: 47, 0
- Fatty acid biosynthesis: 44, 0
- Glycolysis / Gluconeogenesis: 21, 0
- Cysteine and methionine metabolism: 20, 0
- Arginine and proline metabolism: 19, 0
- Amino sugar and nucleotide sugar metabolism: 17, 0
- Nicotinate and nicotinamide metabolism: 17, 0
- Glycine, serine and threonine metabolism: 17, 0
- Starch and sucrose metabolism: 16, 0
- Porphyrin and chlorophyll metabolism: 16, 0
- Terpenoid backbone biosynthesis: 16, 0
- Aminoacyl-tRNA biosynthesis: 16, 0
- Folate biosynthesis: 14, 0
- Phenylalanine, tyrosine and tryptophan biosynthesis: 14, 0
- Alanine, aspartate and glutamate metabolism: 13, 0
- Glycerophospholipid metabolism: 13, 0
- Pentose phosphate pathway: 13, 0
- Pantothenate and CoA biosynthesis: 12, 0
- Lipopolysaccharide biosynthesis: 12, 0
- Lysine biosynthesis: 11, 0
- Riboflavin metabolism: 10, 0
- Pyruvate metabolism: 10, 0
- Glycerolipid metabolism: 10, 0
- Drug metabolism - other enzymes: 10, 0
- Fructose and mannose metabolism: 9, 0
- One carbon pool by folate: 9, 0
- Valine, leucine and isoleucine biosynthesis: 9, 0
- Peptidoglycan biosynthesis: 9, 0
- Thiamine metabolism: 8, 0
- Galactose metabolism: 7, 0
- Valine, leucine and isoleucine degradation: 7, 0
- Butanoate metabolism: 7, 0
- Pentose and glucuronate interconversions: 6, 0
- Streptomycin biosynthesis: 6, 0
- Glutathione metabolism: 6, 0
- Phenylalanine metabolism: 5, 0
- Glyoxylate and dicarboxylate metabolism: 5, 0
- Propanoate metabolism: 5, 0
- Biotin metabolism: 5, 0
- Vitamin B6 metabolism: 5, 0
- Chloroalkane and chloroalkene degradation: 5, 0
- Lysine degradation: 4, 0
- Sulfur metabolism: 4, 0
- L-idonate degradation: 4, 0
- Tryptophan metabolism: 4, 0
- Benzoate degradation: 4, 0
- Ether lipid metabolism: 4, 0
- Nitrogen metabolism: 3, 0
- D-Glutamine and D-glutamate metabolism: 3, 0
- Citrate cycle (TCA cycle): 3, 0
- beta-Alanine metabolism: 3, 0
- Cyanoamino acid metabolism: 3, 0
- Histidine metabolism: 3, 0
- Ascorbate and aldarate metabolism: 3, 0
- Ubiquinone and other terpenoid-quinone biosynthesis: 3, 0
- Lipoic acid metabolism: 3, 0
- Nitrotoluene degradation: 3, 0
- D-Alanine metabolism: 2, 0
- Carbon fixation in photosynthetic organisms: 2, 0
- Synthesis and degradation of ketone bodies: 2, 0
- Inositol phosphate metabolism: 2, 0
- enterobacterial common antigen biosynthesis: 2, 0
- Selenocompound metabolism: 2, 0
- Styrene degradation: 2, 0
- Naphthalene degradation: 2, 0
- Fatty Acid Degradation: 2, 0
- (aminomethyl)phosphonate degradation: 1, 0
- pyruvate fermentation to acetate and lactate I: 1, 0
- superoxide radicals degradation: 1, 0
- superpathway of chorismate metabolism: 1, 0
- beta-alanine biosynthesis II: 1, 0
- Methane metabolism: 1, 0
- Sphingolipid metabolism: 1, 0
- superpathway of (Kdo)2-lipid A biosynthesis: 1, 0
- L-lysine biosynthesis I: 1, 0
- Taurine and hypotaurine metabolism: 1, 0
- Phosphonate and phosphinate metabolism: 1, 0
- superpathway of seleno-compound metabolism: 1, 0
- Caprolactam degradation: 1, 0
- D-Arginine and D-ornithine metabolism: 1, 0
- Tyrosine metabolism: 1, 0
- poly(ribitol phosphate) wall teichoic acid biosynthesis I (B. subtilis): 1, 0
- Aminobenzoate degradation: 1, 0
- Butirosin and neomycin biosynthesis: 1, 0
- Xylene degradation: 1, 0
- Limonene and pinene degradation: 1, 0
- Phenylpropanoid biosynthesis: 1, 0
- Biosynthesis of ansamycins: 1, 0
- colanic acid building blocks biosynthesis: 1, 0
- long-chain fatty acid activation: 1, 0
- hydrogen oxidation II (aerobic, NAD): 1, 0
- N-Glycan biosynthesis: 1, 0
- Fatty acid elongation: 1, 0
- Salmonella enterica serotype O:4 O antigen biosynthesis (group B1): 1, 0
- Glycosphingolipid biosynthesis - ganglio series: 1, 0
- arsenate detoxification I (glutaredoxin): 1, 0
- Penicillin and cephalosporin biosynthesis: 1, 0
- hydrogen oxidation III (anaerobic, NADP): 1, 0
- Biosynthesis of unsaturated fatty acids: 1, 0
- heptadecane biosynthesis: 1, 0
- 9-decynoate biosynthesis: 1, 0
- superpathway of cytosolic glycolysis (plants), pyruvate dehydrogenase and TCA cycle: 1, 0
- superpathway of fatty acid biosynthesis II (plant): 1, 0
- palmitate biosynthesis I (animals and fungi): 1, 0
- superpathway of branched chain amino acid biosynthesis: 1, 0
- superpathway of phospholipid biosynthesis I (bacteria): 1, 0
- Retinol metabolism: 1, 0
- sulfide oxidation III (persulfide dioxygenase): 1, 0
- ketogluconate metabolism: 1, 0
- ATP biosynthesis: 1, 0
- L-leucine degradation I: 1, 0

Biomass reaction Biomass_Bacteria: 54.613 H2O + 59.98 ATP + 0.001787 NAD + 4.5e-05 NADH + 0.000335 NADPH + 0.000112 NADP + 0.000168 CoA + 0.01128 NH3 + 0.000223 FAD + 0.000223 Pyridoxal phosphate + 0.000223 S-Adenosyl-L-methionine + 0.000279 Acetyl-CoA + 0.2557 L-Glutamate + 0.000223 Heme + 0.003008 Mn2+ + 0.5953 Glycine + 0.003008 Zn2+ + 0.4991 L-Alanine + 0.2091 GTP + 0.3334 L-Lysine + 0.2342 L-Aspartate + 0.000223 GSH + 0.00376 Sulfate + 0.2874 L-Arginine + 0.1298 CTP + 0.2557 L-Glutamine + 0.2097 L-Serine + 0.000223 TPP + 0.003008 Cu2+ + 0.1493 L-Methionine + 0.1401 UTP + 0.004512 Ca2+ + 0.05523 L-Tryptophan + 0.18 L-Phenylalanine + 0.134 L-Tyrosine + 3.1e-05 Malonyl-CoA + 9.8e-05 Succinyl-CoA + 0.08899 L-Cysteine + 0.000223 Tetrahydrofolate + 0.004512 Cl- + 0.4378 L-Leucine + 0.02481 dATP + 0.03327 Putrescine + 0.0921 L-Histidine + 0.000223 5-10-Methylenetetrahydrofolate + 0.2148 L-Proline + 0.2342 L-Asparagine + 0.003008 Co2+ + 0.4119 L-Valine + 0.2465 L-Threonine + 0.000223 10-Formyltetrahydrofolate + 0.000223 Chorismate + 0.000223 Riboflavin + 0.02561 dGTP + 0.007519 Mg + 0.006744 Spermidine + 0.2823 L-Isoleucine + 0.000223 5-Methyltetrahydrofolate + 0.02561 dCTP + 0.02481 TTP + 0.000223 Siroheme + 5.5e-05 Bactoprenyl diphosphate + 0.006767 Fe2+ + 0.006767 fe3 + 0.001345 two linked disacharide tripeptide murein units (uncrosslinked, middle of chain) + 0.000605 two disacharide linked murein units, tripeptide crosslinked tetrapeptide (A2pm->D-ala) (middle of chain) + 0.005381 two linked disacharide tetrapeptide murein units (uncrosslinked, middle of chain) + 0.005448 two disacharide linked murein units, tetrapeptide corsslinked tetrapeptide (A2pm->D-ala) (middle of chain) + 0.000673 three disacharide linked murein units (tetrapeptide crosslinked tetrapeptide (A2pm->D-ala) & tetrapeptide corsslinked tetrapeptide (A2pm->D-ala)) (middle of chain) => 59.81 ADP + 58.8062 Phosphate + 0.7498 PPi + 59.81 H+ + Biomass